Citric Acid Cycle in an organism or community that the file does not name
Subsystem of P1_A10 (Mvgnu/glyclact), a genome-scale metabolic model of an organism or community that the file does not name. It holds 14 reactions and 23 genes.
The model file names no subsystems; reactions are grouped by the subsystem or pathway that their identifiers have in BiGG, VMH, KEGG or MetaCyc, so a group may be only a fragment of its pathway.

1. Fumarate reductase (FRD3), EC 1.3.99.1
   2-Demethylmenaquinol 8 + Fumarate -> 2-Demethylmenaquinone 8 + Succinate  (cytosol)
   Genes: (BGGIACJH_05169 and BGGIACJH_05170) or (BGGIACJH_05169 and BGGIACJH_05170 and BGGIACJH_05171 and BGGIACJH_05172)

2. Succinyl-CoA synthetase (ADP-forming) (SUCOAS), EC 6.2.1.5
   ATP + CoA + Succinate <-> ADP + Phosphate + Succinyl-CoA  (cytosol)
   Genes: BGGIACJH_04852 or (BGGIACJH_04852 and BGGIACJH_04853)

3. Fumarase (FUM), EC 4.2.1.2
   Fumarate + H2O <-> L-Malate  (cytosol)
   Genes: BGGIACJH_01585 or BGGIACJH_01586

4. Malate dehydrogenase (MDH), EC 1.1.1.299, 1.1.1.37
   L-Malate + NAD+ <-> H+ + NADH + Oxaloacetate  (cytosol)
   Genes: BGGIACJH_02599 or BGGIACJH_04062

5. Citrate synthase (CS), EC 2.3.3.1, 2.3.3.16, 2.3.3.3
   Acetyl-CoA + H2O + Oxaloacetate -> Citrate + CoA + H+  (cytosol)
   Genes: BGGIACJH_00058 or BGGIACJH_04860

6. Aconitate hydratase (ACONT), EC 4.2.1.3
   Citrate <-> Isocitrate  (cytosol)
   Genes: BGGIACJH_00162

7. Aconitase (half-reaction B, Isocitrate hydro-lyase) (ACONTb), EC 4.2.1.3
   Cis-Aconitate + H2O <-> Isocitrate  (cytosol)
   Genes: BGGIACJH_00162 or BGGIACJH_00411 or BGGIACJH_02967

8. Isocitrate dehydrogenase (NADP) (ICDHyr), EC 1.1.1.42
   Isocitrate + NADP+ <-> 2-Oxoglutarate + CO2 + NADPH  (cytosol)
   Genes: BGGIACJH_00607

9. 2-Oxogluterate dehydrogenase (AKGDH), EC 1.2.1.52, 1.2.4.2, 1.8.1.4, 2.3.1.61
   2-Oxoglutarate + CoA + NAD+ -> CO2 + NADH + Succinyl-CoA  (cytosol)
   Genes: BGGIACJH_02971 and BGGIACJH_04854 and BGGIACJH_04855

10. Aconitase (half-reaction A, Citrate hydro-lyase) (ACONTa), EC 4.2.1.3
   Citrate <-> Cis-Aconitate + H2O  (cytosol)
   Genes: BGGIACJH_00162 or BGGIACJH_00411 or BGGIACJH_02967

11. Citrate lyase (CITL), EC 4.1.3.6
   Citrate -> Acetate + Oxaloacetate  (cytosol)
   Genes: BGGIACJH_00166 or (BGGIACJH_00166 and BGGIACJH_03036)

12. Malate dehydrogenase (ubiquinone 8 as acceptor) (MDH2)
   L-Malate + Ubiquinone-8 -> Oxaloacetate + Ubiquinol-8  (cytosol)
   Genes: BGGIACJH_00982 or BGGIACJH_01620

13. Malate dehydrogenase (menaquinone 8 as acceptor) (MDH3)
   L-Malate + Menaquinone 8 -> Menaquinol 8 + Oxaloacetate  (cytosol)
   Genes: BGGIACJH_00982 or BGGIACJH_01620

14. Fumarate reductase (FRD2)
   Fumarate + Menaquinol 8 -> Menaquinone 8 + Succinate  (cytosol)
   Genes: (BGGIACJH_05169 and BGGIACJH_05170) or (BGGIACJH_05169 and BGGIACJH_05170 and BGGIACJH_05171 and BGGIACJH_05172)